One subsystem of ZS_bin_16_pep (JianfengLiu1/Biohydrogen_GEMs_iMeta), a genome-scale metabolic model of an organism or community that the file does not name: 19 reactions and 15 genes.
The model file names no subsystems; reactions are grouped by the subsystem or pathway that their identifiers have in BiGG, VMH, KEGG or MetaCyc, so a group may be only a fragment of its pathway.

1. Adenylosuccinate synthase, EC 6.3.4.4
   L-Aspartate + GTP + IMP → N6-(1,2-Dicarboxyethyl)-AMP + GDP + 2 H+ + Phosphate  (cytosol)

2. Adenylsuccinate lyase, EC 4.3.2.2
   N6-(1,2-Dicarboxyethyl)-AMP ⇌ AMP + Fumarate  (cytosol)
   Genes: ZS_bin_16_GM000385

3. Adenylosuccinate lyase, EC 4.3.2.2
   (S)-2-[5-Amino-1-(5-phospho-D-ribosyl)imidazole-4-carboxamido]succinate ⇌ 5-Amino-1-(5-Phospho-D-ribosyl)imidazole-4-carboxamide + Fumarate  (cytosol)
   Genes: ZS_bin_16_GM000385

4. Phosphoribosylaminoimidazolecarboxamide formyltransferase, EC 2.1.2.3
   10-Formyltetrahydrofolate + 5-Amino-1-(5-Phospho-D-ribosyl)imidazole-4-carboxamide ⇌ 5-Formamido-1-(5-phospho-D-ribosyl)imidazole-4-carboxamide + 5,6,7,8-Tetrahydrofolate  (cytosol)

5. IMP cyclohydrolase, EC 2.1.2.3, 3.5.4.10
   H2O + IMP ⇌ 5-Formamido-1-(5-phospho-D-ribosyl)imidazole-4-carboxamide  (cytosol)

6. Phosphoribosylglycinamide formyltransferase, EC 2.1.2.2
   10-Formyltetrahydrofolate + N1-(5-Phospho-D-ribosyl)glycinamide ⇌ N2-Formyl-N1-(5-phospho-D-ribosyl)glycinamide + H+ + 5,6,7,8-Tetrahydrofolate  (cytosol)

7. Phosphoribosylformylglycinamidine synthase, EC 6.3.5.3
   ATP + N2-Formyl-N1-(5-phospho-D-ribosyl)glycinamide + L-Glutamine + H2O → ADP + 2-(Formamido)-N1-(5-phospho-D-ribosyl)acetamidine + L-Glutamate + 2 H+ + Phosphate  (cytosol)
   Genes: ZS_bin_16_GM000164

8. Phosphoribosylaminoimidazole synthase, EC 6.3.3.1
   ATP + 2-(Formamido)-N1-(5-phospho-D-ribosyl)acetamidine → ADP + 5-amino-1-(5-phospho-D-ribosyl)imidazole + H+ + Phosphate  (cytosol)
   Genes: ZS_bin_16_GM000069

9. Aspartate carbamoyltransferase, EC 2.1.3.2
   L-Aspartate + Carbamoyl phosphate → N-Carbamoyl-L-aspartate + H+ + Phosphate  (cytosol)
   Genes: ZS_bin_16_GM000377

10. Dihydroorotase, EC 3.5.2.3
   (S)-Dihydroorotate + H2O ⇌ N-Carbamoyl-L-aspartate + H+  (cytosol)
   Genes: ZS_bin_16_GM000376

11. CTP synthase (glutamine), EC 6.3.4.2
   ATP + L-Glutamine + H2O + UTP → ADP + CTP + L-Glutamate + 2 H+ + Phosphate  (cytosol)
   Genes: ZS_bin_16_GM000573

12. GAR transformylase-T, EC 2.1.2.-
   ATP + Formate + N1-(5-Phospho-D-ribosyl)glycinamide → ADP + N2-Formyl-N1-(5-phospho-D-ribosyl)glycinamide + H+ + Phosphate  (cytosol)

13. IMP dehydrogenase, EC 1.1.1.205
   H2O + IMP + NAD+ → H+ + NADH + Xanthosine 5'-phosphate  (cytosol)
   Genes: ZS_bin_16_GM000861 or (ZS_bin_16_GM000860 and ZS_bin_16_GM000861)

14. GMP synthase, EC 6.3.5.2
   ATP + Ammonium + Xanthosine 5'-phosphate → AMP + GMP + 2 H+ + Diphosphate  (cytosol)

15. Phosphoribosylaminoimidazolesuccinocarboxamide synthase, EC 6.3.2.6
   5-amino-1-(5-phospho-D-ribosyl)imidazole-4-carboxylate + L-Aspartate + ATP → (S)-2-[5-Amino-1-(5-phospho-D-ribosyl)imidazole-4-carboxamido]succinate + ADP + H+ + Phosphate  (cytosol)
   Genes: ZS_bin_16_GM000200

16. YUMP synthetase
   Alpha-D-Ribose 5-phosphate + Uracil ⇌ H2O + Pseudouridine 5 phosphate  (cytosol)
   Genes: ZS_bin_16_GM000209 or ZS_bin_16_GM000930 or ZS_bin_16_GM000934 or (ZS_bin_16_GM000567 and ZS_bin_16_GM000974)

17. Orotidine-5'-phosphate decarboxylase, EC 4.1.1.23
   Orotidine 5'-phosphate + H+ → CO2 + UMP  (cytosol)

18. Orotate phosphoribosyltransferase, EC 2.4.2.10
   Orotidine 5'-phosphate + Diphosphate ⇌ Orotate + 5-Phospho-alpha-D-ribose 1-diphosphate  (cytosol)

19. Glutamine phosphoribosyldiphosphate amidotransferase, EC 2.4.2.14
   L-Glutamine + H2O + 5-Phospho-alpha-D-ribose 1-diphosphate → L-Glutamate + Diphosphate + 5-Phospho-beta-D-ribosylamine  (cytosol)
   Genes: ZS_bin_16_GM000034

Subsystem: Purine and Pyrimidine Biosynthesis